incomplete reductive TCA cycle in an organism or community that the file does not name
Subsystem of output_orthofinder_from_HS (PaulineGHG/aucomana), a genome-scale metabolic model of an organism or community that the file does not name. It holds 4 reactions and 12 genes.

1. fumarate hydratase (FUMHYDR-RXN)
   (S)-malate ⇌ H2O + fumarate  (cytosol)
   Genes: (ECIAI1_4352) or (ECIAI1_1662) or (ECIAI1_1663)

2. fumarate reductase, D subunit (R601-RXN)
   a menaquinol + fumarate ⇌ a menaquinone + succinate  (cytosol)
   Genes: (ECIAI1_4391) or (ECIAI1_4389) or (ECIAI1_4390) or (ECIAI1_4388)

3. succinate-CoA ligase (SUCCCOASYN-RXN)
   succinate + coenzyme A + ATP ⇌ succinyl-CoA + ADP + phosphate  (cytosol)
   Genes: (ECIAI1_0701) or (ECIAI1_0702)

4. malate dehydrogenase (oxaloacetate-decarboxylating) (MALATE-DEH-RXN)
   (S)-malate + NAD+ ⇌ oxaloacetate + NADH + H+  (cytosol)
   Genes: (ECIAI1_3378) or (ECIAI1_0839) or (ECIAI1_1483)